One subsystem of AGORA2 Staphylococcus aureus M1520, a genome-scale metabolic model of Staphylococcus aureus M1520, version 2.01: 24 reactions and 18 genes.

1. 4-amino-4-deoxychorismate synthase, EC 2.6.1.85
   chorismate + L-glutamine → 4-amino-4-deoxychorismate + L-glutamate  (cytosol)
   Genes: 1158498.3.1217_21.peg or 1158498.3.1218_22.peg
   MetaNetX MNXR30623

2. 4-aminobenzoate synthase, EC 4.1.3.38
   4-amino-4-deoxychorismate → 4-Aminobenzoate + H+ + Pyruvate  (cytosol)
   Genes: 1158498.3.1218_22.peg or 1158498.3.1219.peg
   MetaNetX MNXR467

3. dihydropteroate synthase, EC 2.5.1.15
   2-Amino-4-hydroxy-6-hydroxymethyl-7,8-dihydropteridine + 4-Aminobenzoate → Dihydropteroate + H2O  (cytosol)
   Genes: UEC_RS09010
   MetaNetX MNXR1587

4. dihydrofolate synthase, EC 6.3.2.12
   ATP + Dihydropteroate + L-glutamate → ADP + 7,8-Dihydrofolate + H+ + phosphate  (cytosol)
   Genes: 1158498.3.2126_11_19.peg
   MetaNetX MNXR32670

5. dihydrofolate reductase, EC 1.5.1.3
   7,8-Dihydrofolate + NADP+ ⇌ Folate + NADPH  (cytosol)
   Genes: UEC_RS13090
   MetaNetX MNXR2269

6. Dihydrofolate Reductase, EC 1.5.1.3
   7,8-Dihydrofolate + H+ + NADPH ⇌ NADP+ + 5,6,7,8-Tetrahydrofolate  (cytosol)
   Genes: 1158498.3.1830_12.peg
   Rhea 15012; KEGG R00939; MetaNetX MNXR97401

7. TetrahydrofolateL-glutamate gamma-ligase (ADP-forming), EC 6.3.2.17
   ATP + L-glutamate + 5,6,7,8-Tetrahydrofolate → ADP + H+ + phosphate + Tetrahydrofolyl-[Glu](2)  (cytosol)
   Genes: 1158498.3.2126_11_19.peg
   MetaNetX MNXR82872

8. Formate-Tetrahydrofolate Ligase, EC 6.3.2.17
   ATP + Formate + 5,6,7,8-Tetrahydrofolate → 10-Formyltetrahydrofolate + ADP + phosphate  (cytosol)
   Genes: UEC_RS14865
   MetaNetX MNXR2319

9. Folylpolyglutamate Synthetase (10Fthf), EC 6.3.2.17
   10-Formyltetrahydrofolate + ATP + 4 L-glutamate → 10-formyltetrahydrofolate-[Glu](5) + ADP + 3 H2O + H+ + phosphate  (cytosol)
   Genes: UEC_RS14530 and UEC_RS14530
   MetaNetX MNXR81305

10. Methenyltetrahydrofolate Cyclohydrolase, EC 3.5.4.9
   H2O + 5,10-Methenyltetrahydrofolate ⇌ 10-Formyltetrahydrofolate + H+  (cytosol)
   Genes: UEC_RS14865 or (UEC_RS11300 and UEC_RS11300)
   Rhea 23703; KEGG R01655; MetaNetX MNXR101748

11. dihydropteroate synthase, EC 2.5.1.15
   2-Amino-4-hydroxy-6-hydroxymethyl-7,8-dihydropteridine diphosphate + 4-Aminobenzoate → Dihydropteroate + Diphosphate  (cytosol)
   Genes: 1158498.3.1021.peg
   MetaNetX MNXR69004

12. alkaline phosphatase (Dihydroneopterin), EC 3.1.3.1
   7,8-dihydroneopterin 3-triphosphate(4-) + 3 H2O → Dihydroneopterin + 2 H+ + 3 phosphate  (cytosol)
   Genes: UEC_RS06220
   MetaNetX MNXR603

13. dihydroneopterin aldolase, EC 4.1.2.25
   Dihydroneopterin → 2-Amino-4-hydroxy-6-hydroxymethyl-7,8-dihydropteridine + glycolaldehyde  (cytosol)
   Genes: 1158498.3.1022_7.peg
   MetaNetX MNXR1567

14. 2-amino-4-hydroxy-6-hydroxymethyldihydropteridine diphosphokinase, EC 2.7.6.3
   2-Amino-4-hydroxy-6-hydroxymethyl-7,8-dihydropteridine + ATP → 2-Amino-4-hydroxy-6-hydroxymethyl-7,8-dihydropteridine diphosphate + AMP + H+  (cytosol)
   Genes: 1158498.3.1023.peg
   MetaNetX MNXR55638

15. Meso-diaminopimelate D-dehydrogenase, EC 1.4.1.16
   meso-2,6-Diaminoheptanedioate + H2O + NADP+ ⇌ H+ + L-2-Amino-6-oxopimelate + NADPH + Ammonium  (cytosol)
   Genes: 1158498.3.1805.peg
   MetaNetX MNXR93769

16. Dihydroneopterin triphosphate pyrophosphatase, EC 3.6.1.-
   7,8-dihydroneopterin 3-triphosphate(4-) + H2O → Dihydroneopterin monophosphate + H+ + Diphosphate  (cytosol)
   MetaNetX MNXR1717

17. Dihydroneopterin monophosphate dephosphorylase, EC 3.6.1.-
   Dihydroneopterin monophosphate + H2O → Dihydroneopterin + phosphate  (cytosol)
   MetaNetX MNXR1716

18. 5-Formethyltetrahydrofolate Cyclo-Ligase, EC 6.3.3.2
   5-formyltetrahydrofolate(2-) + ATP → ADP + 5,10-Methenyltetrahydrofolate + phosphate  (cytosol)
   Genes: UEC_RS13985
   Rhea 10491; KEGG R02301; MetaNetX MNXR99668

19. Methylenetetrahydrofolate Dehydrogenase (NADP), EC 1.5.1.5
   5,10-Methylenetetrahydrofolate + NADP+ ⇌ 5,10-Methenyltetrahydrofolate + NADPH  (cytosol)
   Genes: UEC_RS11300 and UEC_RS11300
   Rhea 22815; KEGG R01220; MetaNetX MNXR101749

20. methylenetetrahydrofolate reductase NADPH2, EC 1.5.1.20
   5-Methyltetrahydrofolate + NADP+ ⇌ 2 H+ + 5,10-Methylenetetrahydrofolate + NADPH  (cytosol)
   Genes: UEC_RS08350
   MetaNetX MNXR3645

21. GTP 7, 8-8, 9-Dihydrolase, EC 3.5.4.16
   GTP + H2O → Formamidopyrimidine nucleoside triphosphate  (cytosol)
   Genes: UEC_RS09330
   MetaNetX MNXR2834

22. Formamidopyrimidine Nucleoside Triphosphate 7, 8-8, 9-Dihydrolase, EC 3.5.4.16
   Formamidopyrimidine nucleoside triphosphate + H2O → 2,5-Diaminopyrimidine nucleoside triphosphate + Formate + H+  (cytosol)
   Genes: UEC_RS09330
   MetaNetX MNXR85297

23. GTP 7, 8-8, 9-Dihydrolase, EC 3.5.4.16
   2,5-Diaminopyrimidine nucleoside triphosphate → 2,5-Diamino-6-(5-triphosphoryl-3,4-trihydroxy-2-oxopentyl)- amino-4-oxopyrimidine  (cytosol)
   Genes: UEC_RS09330
   MetaNetX MNXR74388

24. 2-Amino-4-Hydroxy-6- (Erythro-1, 2, 3-Trihydroxypropyl) Dihydropteridine Triphosphate 7, 8-8, 9-Dihydrolase, EC 3.5.4.16
   7,8-dihydroneopterin 3-triphosphate(4-) + H2O → 2,5-Diamino-6-(5-triphosphoryl-3,4-trihydroxy-2-oxopentyl)- amino-4-oxopyrimidine  (cytosol)
   Genes: UEC_RS09330
   MetaNetX MNXR74304

Genes: 1158498.3.1218_22.peg, 1158498.3.1219.peg, 1158498.3.1217_21.peg, UEC_RS06220, 1158498.3.1805.peg, UEC_RS13090, 1158498.3.1830_12.peg, 1158498.3.2126_11_19.peg, 1158498.3.1022_7.peg, UEC_RS09010, 1158498.3.1021.peg, UEC_RS14530, UEC_RS13985, UEC_RS14865, 1158498.3.1023.peg, UEC_RS08350, UEC_RS11300, UEC_RS09330

Subsystem: Folate metabolism